bin52.mdl (vicru93/Community-scale-metabolic-modelling-in-AD): Nicotinate and nicotinamide metabolism
Organism: an organism or community that the file does not name
9 reactions and 9 genes.
The model file names no subsystems; reactions are grouped by the subsystem or pathway that their identifiers have in BiGG, VMH, KEGG or MetaCyc, so a group may be only a fragment of its pathway.

- H2O + Nicotinamide ribonucleotide -> Phosphate + N-Ribosylnicotinamide in the cytosol. Nicotinamide ribonucleotide phosphohydrolase (EC 3.1.3.5), encoded by bin52_SPAdes_re-assembly_contigs.fa_assembly.RAST.CDS.1159 and bin52_SPAdes_re-assembly_contigs.fa_assembly.RAST.CDS.1160_mRNA and bin52_SPAdes_re-assembly_contigs.fa_assembly.RAST.CDS.1160 and bin52_SPAdes_re-assembly_contigs.fa_assembly.RAST.CDS.1159_mRNA.
- ATP + NAD <-> NADP + ADP + H+ in the cytosol. ATP:NAD+ 2'-phosphotransferase (EC 2.7.1.23), encoded by bin52_SPAdes_re-assembly_contigs.fa_assembly.RAST.CDS.355 and bin52_SPAdes_re-assembly_contigs.fa_assembly.RAST.CDS.355_mRNA.
- Nicotinamide + H2O -> NH3 + Niacin in the cytosol. Nicotinamide amidohydrolase (EC 3.5.1.4, 3.5.1.19), no gene assigned.
- H2O + ATP + PRPP + Niacin -> ADP + Phosphate + PPi + H+ + Nicotinate ribonucleotide in the cytosol. nicotinic acid mononucleotide pyrophosphorylase (EC 2.4.2.11, 6.3.4.21), encoded by bin52_SPAdes_re-assembly_contigs.fa_assembly.RAST.CDS.374 and bin52_SPAdes_re-assembly_contigs.fa_assembly.RAST.CDS.374_mRNA.
- H2O + Nicotinate ribonucleotide -> Phosphate + Nicotinate D-ribonucleoside in the cytosol. Nicotinate D-ribonucleotide phosphohydrolase (EC 3.1.3.5), encoded by bin52_SPAdes_re-assembly_contigs.fa_assembly.RAST.CDS.1159 and bin52_SPAdes_re-assembly_contigs.fa_assembly.RAST.CDS.1160_mRNA and bin52_SPAdes_re-assembly_contigs.fa_assembly.RAST.CDS.1160 and bin52_SPAdes_re-assembly_contigs.fa_assembly.RAST.CDS.1159_mRNA.
- PPi + Nicotinate ribonucleotide <-> PRPP + Niacin in the cytosol. Nicotinate D-ribonucleotide:diphosphate phosphoribosyltransferase (EC 2.4.2.11), encoded by bin52_SPAdes_re-assembly_contigs.fa_assembly.RAST.CDS.374 and bin52_SPAdes_re-assembly_contigs.fa_assembly.RAST.CDS.374_mRNA.
- ATP + Nicotinate ribonucleotide -> PPi + Deamido-NAD in the cytosol. ATP:nicotinamide-nucleotide adenylyltransferase (EC 2.7.7.18, 2.7.7.1), no gene assigned.
- H2O + ATP + L-Glutamine + Deamido-NAD -> NAD + PPi + AMP + L-Glutamate + 2 H+ in the cytosol. Deamido-NAD+:L-glutamine amido-ligase (AMP-forming) (EC 6.3.5.1), encoded by bin52_SPAdes_re-assembly_contigs.fa_assembly.RAST.CDS.39.
- ATP + NH3 + Deamido-NAD -> NAD + PPi + AMP + 2 H+ in the cytosol. deamido-NAD+:ammonia ligase (AMP-forming) (EC 6.3.5.1, 6.3.1.5), encoded by bin52_SPAdes_re-assembly_contigs.fa_assembly.RAST.CDS.39.